One subsystem of Shewanella_baltica_S30_bc25_testmultiplegenomes (TheMEMOLab/SalmonMicrobialGenomeAtlas_SMGA), a genome-scale metabolic model of Shewanella baltica: 5 reactions and 8 genes.
The model file names no subsystems; reactions are grouped by the subsystem or pathway that their identifiers have in BiGG, VMH, KEGG or MetaCyc, so a group may be only a fragment of its pathway.

1. 1D myo Inositol 3 phosphate phosphohydrolase, EC 3.1.3.25
   H2O + 1D-myo-Inositol 3-phosphate -> Phosphate + Myo-Inositol  (cytosol)
   Genes: Shewanella_baltica_S30_bc25__testmultiplegenomes.RAST.CDS.2437

2. dTTP alpha D glucose 1 phosphate thymidylyltransferase, EC 2.7.7.24
   D-Glucose 1-phosphate + DTTP -> Diphosphate + DTDPglucose  (cytosol)
   Genes: Shewanella_baltica_S30_bc25__testmultiplegenomes.RAST.CDS.4589 or Shewanella_baltica_S30_bc25__testmultiplegenomes.RAST.CDS.1474

3. dTDPglucose 4 6 hydro lyase, EC 4.2.1.46
   DTDPglucose -> H2O + DTDP-4-dehydro-6-deoxy-D-glucose  (cytosol)
   Genes: Shewanella_baltica_S30_bc25__testmultiplegenomes.RAST.CDS.4583 or Shewanella_baltica_S30_bc25__testmultiplegenomes.RAST.CDS.4590

4. dTDP 4 dehydro 6 deoxy D glucose 3 5 epimerase, EC 5.1.3.13
   DTDP-4-dehydro-6-deoxy-D-glucose <-> DTDP-4-dehydro-6-deoxy-L-mannose  (cytosol)
   Genes: Shewanella_baltica_S30_bc25__testmultiplegenomes.RAST.CDS.1475

5. dTDP 6 deoxy L mannose NADP plus 4 oxidoreductase, EC 1.1.1.133
   NADP+ + DTDP-L-rhamnose <-> H+ + NADPH + DTDP-4-dehydro-6-deoxy-L-mannose  (cytosol)
   Genes: Shewanella_baltica_S30_bc25__testmultiplegenomes.RAST.CDS.4135 or Shewanella_baltica_S30_bc25__testmultiplegenomes.RAST.CDS.3049

Genes: Shewanella_baltica_S30_bc25__testmultiplegenomes.RAST.CDS.2437, Shewanella_baltica_S30_bc25__testmultiplegenomes.RAST.CDS.4589, Shewanella_baltica_S30_bc25__testmultiplegenomes.RAST.CDS.1474, Shewanella_baltica_S30_bc25__testmultiplegenomes.RAST.CDS.4583, Shewanella_baltica_S30_bc25__testmultiplegenomes.RAST.CDS.4590, Shewanella_baltica_S30_bc25__testmultiplegenomes.RAST.CDS.1475, Shewanella_baltica_S30_bc25__testmultiplegenomes.RAST.CDS.4135, Shewanella_baltica_S30_bc25__testmultiplegenomes.RAST.CDS.3049

Subsystem: Streptomycin biosynthesis